A KEGG organism pathway
Organism: Rickettsia prowazekii RpGvF24 (Prokaryotes > Bacteria > Alphaproteobacteria > Rickettsia)
The steps and any description are KEGG's general ones. This genome's genes are matched to them by orthology.

## Reactions
- L-Alanine <=> D-Alanine (R00401, EC 5.1.1.1). Catalysed by alanine racemase: alr (MA7_00455).
- D-Alanine => D-Alanyl-D-alanine. ATP + 2 D-Alanine <=> ADP + Orthophosphate + D-Alanyl-D-alanine (R01150, EC 6.3.2.4). Catalysed by D-alanine-D-alanine ligase: ddl (MA7_01210).
- D-Glutamate => UDP-N-acetylmuramoyl-L-alanyl-D-glutamate. ATP + UDP-N-acetylmuramoyl-L-alanine + D-Glutamate <=> ADP + Orthophosphate + UDP-N-acetylmuramoyl-L-alanyl-D-glutamate (R02783, EC 6.3.2.9). Catalysed by UDP-N-acetylmuramoylalanine--D-glutamate ligase: murD (MA7_01985).
- LL-2,6-Diaminoheptanedioate <=> meso-2,6-Diaminoheptanedioate (R02735, EC 5.1.1.7). Catalysed by diaminopimelate epimerase: dapF (MA7_02010).

Name of this pathway: D-Amino acid metabolism - Rickettsia prowazekii RpGvF24
KEGG pathway rpv00470
Class: Metabolism > Metabolism of other amino acids
